Pathway: Nicotinate and nicotinamide metabolism - Mycolicibacterium smegmatis INHR1
KEGG pathway msn00760
Organism: Mycolicibacterium smegmatis INHR1 (Prokaryotes > Bacteria > Actinomycetota > Mycolicibacterium)
The steps and any description are KEGG's general ones. This genome's genes are matched to them by orthology.
Class: Metabolism > Metabolism of cofactors and vitamins

NAD biosynthesis, aspartate => quinolinate => NAD (module M00115, complete in this genome):
1) L-Aspartate => Iminoaspartate. L-Aspartate + Oxygen <=> Iminoaspartate + Hydrogen peroxide (R00481, EC 1.4.3.16). Catalysed by L-aspartate oxidase: LI99_15915.
2) Iminoaspartate => Quinolinate. Quinolinate + 2 H2O + Orthophosphate <=> Iminoaspartate + Glycerone phosphate (R04292, EC 2.5.1.72). Catalysed by quinolinate synthase: LI99_15910.
3) Quinolinate => Nicotinate D-ribonucleotide. Nicotinate D-ribonucleotide + Diphosphate + CO2 <=> Quinolinate + 5-Phospho-alpha-D-ribose 1-diphosphate (R03348, EC 2.4.2.19). Catalysed by nicotinate-nucleotide pyrophosphorylase (carboxylating): LI99_15920.
4) Nicotinate D-ribonucleotide <=> Deamino-NAD+. ATP + Nicotinate D-ribonucleotide <=> Diphosphate + Deamino-NAD+ (R03005, EC 2.7.7.18). Catalysed by nicotinate-nucleotide adenylyltransferase: LI99_22675.
5) Deamino-NAD+ => NAD+. ATP + Deamino-NAD+ + L-Glutamine + H2O <=> AMP + Diphosphate + NAD+ + L-Glutamate (R00257, EC 6.3.5.1). Catalysed by NAD+ synthase (glutamine-hydrolysing): nadE (LI99_22840).

Further reactions:
- Maleic acid <=> Fumarate (R01087, EC 5.2.1.1). Catalysed by maleate isomerase: LI99_06575, LI99_12420, LI99_19840, LI99_22805.
- 2,6-Dihydroxypyridine => 2,3,6-Trihydroxypyridine. 2,6-Dihydroxypyridine + Oxygen + NADH + H+ <=> 2,3,6-Trihydroxypyridine + NAD+ + H2O (R04130, EC 1.14.13.10). Catalysed by 2,6-dihydroxypyridine 3-monooxygenase: LI99_32080.
- Succinate semialdehyde => Succinate. Succinate semialdehyde + NAD+ + H2O <=> Succinate + NADH + H+ (R00713, EC 1.2.1.16). Catalysed by succinate-semialdehyde dehydrogenase / glutarate-semialdehyde dehydrogenase: LI99_02890, LI99_12385, LI99_14970, LI99_27385, LI99_29240, LI99_31905, LI99_33125.
- Succinate semialdehyde => Succinate. Succinate semialdehyde + NADP+ + H2O <=> Succinate + NADPH + H+ (R00714, EC 1.2.1.16, 1.2.1.79). Catalysed by succinate-semialdehyde dehydrogenase / glutarate-semialdehyde dehydrogenase: LI99_02890, LI99_12385, LI99_14970, LI99_27385, LI99_29240, LI99_31905, LI99_33125.
- Nicotinate D-ribonucleotide <=> Nicotinate. Nicotinate D-ribonucleotide + Diphosphate + ADP + Orthophosphate <=> Nicotinate + 5-Phospho-alpha-D-ribose 1-diphosphate + ATP + H2O + H+ (R01724, EC 6.3.4.21). Catalysed by nicotinate phosphoribosyltransferase: LI99_24290.
- Nicotinate D-ribonucleotide => Nicotinate D-ribonucleoside. Nicotinate D-ribonucleotide + H2O <=> Nicotinate D-ribonucleoside + Orthophosphate (R03346, EC 3.1.3.5). Catalysed by 5'-nucleotidase: LI99_12195; 5'/3'-nucleotidase: LI99_33705.
- Nicotinate D-ribonucleoside <=> Nicotinate. Nicotinate D-ribonucleoside + Orthophosphate <=> Nicotinate + alpha-D-Ribose 1-phosphate + H+ (R02295, EC 2.4.2.1). Catalysed by purine-nucleoside phosphorylase: LI99_08495.
- Deamino-NAD+ => Nicotinate D-ribonucleotide. Deamino-NAD+ + H2O <=> AMP + Nicotinate D-ribonucleotide (R03004, EC 3.6.1.22, 3.6.1.9). Catalysed by NAD+ diphosphatase: LI99_09720; nucleoside triphosphate diphosphatase: LI99_26800.
- Nicotinamide => Nicotinate. Nicotinamide + H2O <=> Nicotinate + Ammonia (R01268, EC 3.5.1.19). Catalysed by nicotinamidase/pyrazinamidase: LI99_32165.
- NAD+ => Nicotinamide D-ribonucleotide. NAD+ + H2O <=> AMP + Nicotinamide D-ribonucleotide (R00103, EC 3.6.1.22, 3.6.1.9). Catalysed by NAD+ diphosphatase: LI99_09720; nucleoside triphosphate diphosphatase: LI99_26800.
- Nicotinamide D-ribonucleotide <=> NAD+. ATP + Nicotinamide D-ribonucleotide <=> Diphosphate + NAD+ (R00137, EC 2.7.7.18). Catalysed by nicotinate-nucleotide adenylyltransferase: LI99_22675.
- NAD+ => NADP+. ATP + NAD+ <=> ADP + NADP+ (R00104, EC 2.7.1.23). Catalysed by NAD+ kinase: ppnK (LI99_18635).
- NAD+ <=> NADP+. NADPH + NAD+ <=> NADP+ + NADH (R00112, EC 1.6.1.1). Catalysed by NAD(P) transhydrogenase: LI99_13670.
- NAD+ => Nicotinamide. NAD+ + Histone N6-acetyl-L-lysine + H2O <=> Nicotinamide + Histone-L-lysine + O-Acetyl-ADP-ribose + H+ (R10633, EC 2.3.1.286). Catalysed by NAD-dependent protein deacetylase/lipoamidase: LI99_25600.
- NAD+ => Nicotinamide. NAD+ + Protein N6-acetyl-L-lysine + H2O <=> Nicotinamide + Protein lysine + O-Acetyl-ADP-ribose + H+ (R10634, EC 2.3.1.286). Catalysed by NAD-dependent protein deacetylase/lipoamidase: LI99_25600.
- NAD+ <=> NADP+. NADPH + NAD+ + H+ <=> NADP+ + NADH + H+ (R13176, EC 7.1.1.1). Catalysed by proton-translocating NAD(P)+ transhydrogenase subunit alpha: LI99_00555, LI99_00760, LI99_00765, LI99_20385; proton-translocating NAD(P)+ transhydrogenase subunit beta: pntB (LI99_00550), LI99_00755, pntB (LI99_20380).
- Nicotinamide D-ribonucleotide => Nicotinate D-ribonucleotide. Nicotinamide D-ribonucleotide + H2O <=> Nicotinate D-ribonucleotide + Ammonia (R02322, EC 3.5.1.42). Catalysed by nicotinamide-nucleotide amidase: LI99_13400.
- Nicotinamide D-ribonucleotide => Nicotinamide-beta-riboside. Nicotinamide D-ribonucleotide + H2O <=> Nicotinamide-beta-riboside + Orthophosphate (R02323, EC 3.1.3.5). Catalysed by 5'-nucleotidase: LI99_12195; 5'/3'-nucleotidase: LI99_33705.
- Nicotinamide-beta-riboside <=> Nicotinamide. Nicotinamide-beta-riboside + Orthophosphate <=> Nicotinamide + alpha-D-Ribose 1-phosphate (R02294, EC 2.4.2.1). Catalysed by purine-nucleoside phosphorylase: LI99_08495.

Modules complete in this genome:
- NAD biosynthesis, aspartate => quinolinate => NAD (M00115)
